One subsystem of Generated by homology with MetaCyc database (JunGeng/Microbiota-D3), a genome-scale metabolic model of an organism or community that the file does not name: 3 reactions and 5 genes.

1. dihydroorotase;dihydrooratase, EC 3.5.2.3
   (S)-dihydroorotate + H2O ⇌ N-carbamoyl-L-aspartate + H+  (system)
   Genes: WP_019662672.1
   Rhea 24299; KEGG R01993

2. carbamoyl phosphate synthase;carbamoyl-phosphate synthetase;carbamoyl phosphate synthetase;glutamine-dependent carbamoyl-phosphate synthase;carbamoyl-phosphate synthase (glutamine-hydrolysing), EC 6.3.5.5
   2 ATP + L-glutamine + hydrogencarbonate + H2O → 2 ADP + carbamoyl phosphate + L-glutamate + 2 H+ + phosphate  (system)
   Genes: WP_005352795.1 or WP_005354265.1 or WP_005354269.1
   Rhea 18634; KEGG R00575

3. orotate phosphoribosyltransferase, EC 2.4.2.10
   orotidine 5'-phosphate + diphosphate ⇌ orotate + 5-phospho-alpha-D-ribose 1-diphosphate  (system)
   Genes: WP_005352976.1
   Rhea 10383; KEGG R01870

Subsystem: UMP biosynthesis II